A KEGG organism pathway
Organism: Bordetella holmesii ATCC 51541 (Prokaryotes > Bacteria > Betaproteobacteria > Bordetella) (part 4 of 7)
The steps and any description are KEGG's general ones. This genome's genes are matched to them by orthology.

## Reaction sequence 54 (genes listed for only part of it)
Step 3: D-Fructose 6-phosphate <=> D-Fructose 1,6-bisphosphate. Reaction R00756 or R05805. No gene is listed for this step.
Step 4: D-Fructose 1,6-bisphosphate <=> Glycerone phosphate + D-Glyceraldehyde 3-phosphate. Reaction R01068 (fba), as in step 7 of reaction sequence 9.
Step 5: Glycerone phosphate <=> D-Glyceraldehyde 3-phosphate. Reaction R01015 (tpiA), as in step 6 of reaction sequence 9.
Step 6: D-Glyceraldehyde 3-phosphate <=> 3-Phospho-D-glyceroyl phosphate. Reaction R01061 (gap), as in step 5 of reaction sequence 9.
Step 7: 3-Phospho-D-glyceroyl phosphate <=> 3-Phospho-D-glycerate. Reaction R01512 (D560_3041), as in step 4 of reaction sequence 9.
Step 8: 3-Phospho-D-glycerate <=> 2-Phospho-D-glycerate. Reaction R01518 (gpmA, D560_3118), as in step 3 of reaction sequence 9.
Step 9: 2-Phospho-D-glycerate <=> Phosphoenolpyruvate. Reaction R00658 (eno), as in step 2 of reaction sequence 9.
Step 10: Phosphoenolpyruvate <=> Pyruvate. ATP + Pyruvate <=> ADP + Phosphoenolpyruvate (R00200, EC 2.7.1.40). Catalysed by pyruvate kinase: pyk (D560_1046).

## Reaction sequence 55 (genes listed for only part of it)
Step 1: D-Glyceraldehyde 3-phosphate + Pyruvate <=> 1-Deoxy-D-xylulose 5-phosphate. Pyruvate + D-Glyceraldehyde 3-phosphate <=> 1-Deoxy-D-xylulose 5-phosphate + CO2 (R05636, EC 2.2.1.7). Catalysed by 1-deoxy-D-xylulose-5-phosphate synthase: D560_2592.
Step 2: 1-Deoxy-D-xylulose 5-phosphate <=> 2-C-Methyl-D-erythritol 4-phosphate. 2-C-Methyl-D-erythritol 4-phosphate + NADP+ <=> 1-Deoxy-D-xylulose 5-phosphate + NADPH + H+ (R05688, EC 1.1.1.267). Catalysed by 1-deoxy-D-xylulose-5-phosphate reductoisomerase: dxr (D560_3496).
Step 3: 2-C-Methyl-D-erythritol 4-phosphate <=> 4-(Cytidine 5'-diphospho)-2-C-methyl-D-erythritol. 2-C-Methyl-D-erythritol 4-phosphate + CTP <=> 4-(Cytidine 5'-diphospho)-2-C-methyl-D-erythritol + Diphosphate (R05633, EC 2.7.7.60). Catalysed by 2-C-methyl-D-erythritol 4-phosphate cytidylyltransferase: D560_2236.
Step 4: 4-(Cytidine 5'-diphospho)-2-C-methyl-D-erythritol <=> 2-Phospho-4-(cytidine 5'-diphospho)-2-C-methyl-D-erythritol. 4-(Cytidine 5'-diphospho)-2-C-methyl-D-erythritol + ATP <=> 2-Phospho-4-(cytidine 5'-diphospho)-2-C-methyl-D-erythritol + ADP (R05634, EC 2.7.1.148). Catalysed by 4-diphosphocytidyl-2-C-methyl-D-erythritol kinase: ispE (D560_0445).
Step 5: 2-Phospho-4-(cytidine 5'-diphospho)-2-C-methyl-D-erythritol <=> 2-C-Methyl-D-erythritol 2,4-cyclodiphosphate. 2-Phospho-4-(cytidine 5'-diphospho)-2-C-methyl-D-erythritol <=> 2-C-Methyl-D-erythritol 2,4-cyclodiphosphate + CMP (R05637, EC 4.6.1.12). Catalysed by 2-C-methyl-D-erythritol 2,4-cyclodiphosphate synthase: ispF (D560_2237).
Step 6: 2-C-Methyl-D-erythritol 2,4-cyclodiphosphate <=> 1-Hydroxy-2-methyl-2-butenyl 4-diphosphate. 2-C-Methyl-D-erythritol 2,4-cyclodiphosphate + 2 Reduced ferredoxin <=> 1-Hydroxy-2-methyl-2-butenyl 4-diphosphate + H2O + 2 Oxidized ferredoxin (R08689, EC 1.17.7.1). Catalysed by (E)-4-hydroxy-3-methylbut-2-enyl-diphosphate synthase: ispG (D560_0695). Alternatively: 1-Hydroxy-2-methyl-2-butenyl 4-diphosphate + H2O + Oxidized flavodoxin <=> 2-C-Methyl-D-erythritol 2,4-cyclodiphosphate + Reduced flavodoxin (R10859, EC 1.17.7.3). Catalysed by (E)-4-hydroxy-3-methylbut-2-enyl-diphosphate synthase: ispG.
Step 7: 1-Hydroxy-2-methyl-2-butenyl 4-diphosphate <=> Isopentenyl diphosphate. 1-Hydroxy-2-methyl-2-butenyl 4-diphosphate + 2 Reduced ferredoxin + 2 H+ <=> Isopentenyl diphosphate + 2 Oxidized ferredoxin + H2O (R05884, EC 1.17.7.4). Catalysed by 4-hydroxy-3-methylbut-2-en-1-yl diphosphate reductase: ispH (D560_2924).
Step 8: Isopentenyl diphosphate <=> Dimethylallyl diphosphate. Reaction R01123. No gene is listed for this step.

## Reaction sequence 56 (genes listed for only part of it)
Step 1: Phenylacetic acid <=> Phenylacetyl-CoA. ATP + Phenylacetic acid + CoA <=> AMP + Diphosphate + Phenylacetyl-CoA (R02539, EC 6.2.1.30). Catalysed by phenylacetate-CoA ligase: D560_2533, D560_2534.
Step 2: Phenylacetyl-CoA <=> 2-(1,2-Epoxy-1,2-dihydrophenyl)acetyl-CoA. Phenylacetyl-CoA + Oxygen + NADPH + H+ <=> 2-(1,2-Epoxy-1,2-dihydrophenyl)acetyl-CoA + H2O + NADP+ (R09838, EC 1.14.13.149). Catalysed by ring-1,2-phenylacetyl-CoA epoxidase subunit PaaA: D560_2524; ring-1,2-phenylacetyl-CoA epoxidase subunit PaaB: D560_2525; ring-1,2-phenylacetyl-CoA epoxidase subunit PaaC: paaC (D560_2526); ring-1,2-phenylacetyl-CoA epoxidase subunit PaaD: paaJ (D560_2527); ring-1,2-phenylacetyl-CoA epoxidase subunit PaaE: D560_2528.
Step 3: 2-(1,2-Epoxy-1,2-dihydrophenyl)acetyl-CoA <=> 2-Oxepin-2(3H)-ylideneacetyl-CoA (R09837, EC 5.3.3.18). Catalysed by 2-(1,2-epoxy-1,2-dihydrophenyl)acetyl-CoA isomerase: paaB (D560_2530).
Step 4: 2-Oxepin-2(3H)-ylideneacetyl-CoA <=> 3-Oxo-5,6-dehydrosuberyl-CoA semialdehyde. Reaction R09836. No gene is listed for this step.
Step 5: 3-Oxo-5,6-dehydrosuberyl-CoA semialdehyde <=> 3-Oxo-5,6-dehydrosuberyl-CoA. Reaction R09820. No gene is listed for this step.
Step 6: 3-Oxo-5,6-dehydrosuberyl-CoA <=> 5-Carboxy-2-pentenoyl-CoA. 3-Oxo-5,6-dehydrosuberyl-CoA + CoA <=> 5-Carboxy-2-pentenoyl-CoA + Acetyl-CoA (R09839, EC 2.3.1.223). Catalysed by 2-(1,2-epoxy-1,2-dihydrophenyl)acetyl-CoA isomerase: paaB.
Step 7: 5-Carboxy-2-pentenoyl-CoA <=> (3S)-3-Hydroxyadipyl-CoA. 5-Carboxy-2-pentenoyl-CoA + H2O <=> (3S)-3-Hydroxyadipyl-CoA (R06942, EC 4.2.1.17). Catalysed by enoyl-CoA hydratase: D560_1742; 3-hydroxyacyl-CoA dehydrogenase / enoyl-CoA hydratase / 3-hydroxybutyryl-CoA epimerase: D560_2810.
Step 8: (3S)-3-Hydroxyadipyl-CoA <=> 3-Oxoadipyl-CoA. (3S)-3-Hydroxyadipyl-CoA + NAD+ <=> 3-Oxoadipyl-CoA + NADH + H+ (R06941, EC 1.1.1.157, 1.1.1.35). Catalysed by 3-hydroxybutyryl-CoA dehydrogenase: D560_1080, D560_1781, D560_2802; 3-hydroxyacyl-CoA dehydrogenase / enoyl-CoA hydratase / 3-hydroxybutyryl-CoA epimerase: D560_2810.
Step 9: 3-Oxoadipyl-CoA <=> Succinyl-CoA. Succinyl-CoA + Acetyl-CoA <=> CoA + 3-Oxoadipyl-CoA (R00829, EC 2.3.1.16). Catalysed by acetyl-CoA acyltransferase: D560_2807.

## Reaction sequence 57
Step 1: L-Glutamine <=> Carbamoyl phosphate. 2 ATP + L-Glutamine + HCO3- + H2O <=> 2 ADP + Orthophosphate + L-Glutamate + Carbamoyl phosphate (R00575, EC 6.3.5.5). Catalysed by carbamoyl-phosphate synthase large subunit: D560_3113, D560_3114; carbamoyl-phosphate synthase small subunit: carA (D560_3112).
Step 2: Carbamoyl phosphate <=> N-Carbamoyl-L-aspartate. Carbamoyl phosphate + L-Aspartate <=> Orthophosphate + N-Carbamoyl-L-aspartate (R01397, EC 2.1.3.2). Catalysed by aspartate carbamoyltransferase catalytic subunit: pyrB (D560_3164).
Step 3: N-Carbamoyl-L-aspartate <=> (S)-Dihydroorotate. (S)-Dihydroorotate + H2O <=> N-Carbamoyl-L-aspartate (R01993, EC 3.5.2.3). Catalysed by dihydroorotase: D560_1968, pyrC (D560_2161).
Step 4: (S)-Dihydroorotate <=> Orotate. (S)-Dihydroorotate + Quinone <=> Orotate + Hydroquinone (R01868, EC 1.3.5.2). Catalysed by dihydroorotate dehydrogenase: pyrD (D560_0275).
Step 5: Orotate + 5-Phospho-alpha-D-ribose 1-diphosphate <=> Orotidine 5'-phosphate. Orotidine 5'-phosphate + Diphosphate <=> Orotate + 5-Phospho-alpha-D-ribose 1-diphosphate (R01870, EC 2.4.2.10). Catalysed by orotate phosphoribosyltransferase: pyrE (D560_1798).
Step 6: Orotidine 5'-phosphate <=> UMP. Orotidine 5'-phosphate <=> UMP + CO2 (R00965, EC 4.1.1.23). Catalysed by orotidine-5'-phosphate decarboxylase: pyrF (D560_0378).

## Reaction sequence 58 (genes listed for only part of it)
Step 1: L-Tryptophan <=> L-Formylkynurenine. L-Tryptophan + Oxygen <=> L-Formylkynurenine (R00678, EC 1.13.11.11). Catalysed by tryptophan 2,3-dioxygenase: kynA (D560_2920).
Step 2: L-Formylkynurenine <=> L-Kynurenine. L-Formylkynurenine + H2O <=> Formate + L-Kynurenine (R01959, EC 3.5.1.9). Catalysed by arylformamidase: D560_1936; arylformamidase: kynB (D560_2921).
Step 3: L-Kynurenine <=> 3-Hydroxy-L-kynurenine. Reaction R01960. No gene is listed for this step.
Step 4: 3-Hydroxy-L-kynurenine <=> 3-Hydroxyanthranilate. 3-Hydroxy-L-kynurenine + H2O <=> 3-Hydroxyanthranilate + L-Alanine (R02668, EC 3.7.1.3). Catalysed by kynureninase: kynU (D560_1186).
Step 5: 3-Hydroxyanthranilate <=> 2-Amino-3-carboxymuconate semialdehyde. Reaction R02665. No gene is listed for this step.
Step 6: 2-Amino-3-carboxymuconate semialdehyde <=> Quinolinate. Quinolinate + H2O <=> 2-Amino-3-carboxymuconate semialdehyde (R04293). Non-enzymatic.
Step 7: Quinolinate <=> Nicotinate D-ribonucleotide. Nicotinate D-ribonucleotide + Diphosphate + CO2 <=> Quinolinate + 5-Phospho-alpha-D-ribose 1-diphosphate (R03348, EC 2.4.2.19). Catalysed by nicotinate-nucleotide pyrophosphorylase (carboxylating): nadC (D560_2075).
Step 8: Nicotinate D-ribonucleotide <=> Deamino-NAD+. ATP + Nicotinate D-ribonucleotide <=> Diphosphate + Deamino-NAD+ (R03005, EC 2.7.7.18). Catalysed by nicotinate-nucleotide adenylyltransferase: D560_0031.
Step 9: Deamino-NAD+ <=> NAD+. ATP + Deamino-NAD+ + L-Glutamine + H2O <=> AMP + Diphosphate + NAD+ + L-Glutamate (R00257, EC 6.3.5.1). Catalysed by NAD+ synthase (glutamine-hydrolysing): nadE (D560_0170).

## Reaction sequence 59 (genes listed for only part of it)
Step 1: Sulfur-carrier protein <=> Adenylyl-[sulfur-carrier protein]. Reaction R07459. No gene is listed for this step.
Step 2: Adenylyl-[sulfur-carrier protein] <=> Thiocarboxy-[sulfur-carrier protein]. Reaction R07461. No gene is listed for this step.
Step 3: New starting compound: L-Tyrosine <=> Iminoglycine. Reaction R10246. No gene is listed for this step.
Step 4: 1-Deoxy-D-xylulose 5-phosphate + Iminoglycine + Thiocarboxy-[sulfur-carrier protein] <=> 2-[(2R,5Z)-2-Carboxy-4-methylthiazol-5(2H)-ylidene]ethyl phosphate. 1-Deoxy-D-xylulose 5-phosphate + Iminoglycine + Thiocarboxy-[sulfur-carrier protein] <=> 2-[(2R,5Z)-2-Carboxy-4-methylthiazol-5(2H)-ylidene]ethyl phosphate + Sulfur-carrier protein + 2 H2O (R10247, EC 2.8.1.10). Catalysed by thiazole synthase: thiG (D560_1891).
Step 5: 2-[(2R,5Z)-2-Carboxy-4-methylthiazol-5(2H)-ylidene]ethyl phosphate <=> 2-(2-Carboxy-4-methylthiazol-5-yl)ethyl phosphate. Reaction R09977. No gene is listed for this step.
Step 6: New starting compound: Aminoimidazole ribotide <=> 4-Amino-2-methyl-5-(phosphooxymethyl)pyrimidine. Aminoimidazole ribotide + S-Adenosyl-L-methionine <=> 4-Amino-2-methyl-5-(phosphooxymethyl)pyrimidine + 5'-Deoxyadenosine + L-Methionine + Formate + CO (R03472, EC 4.1.99.17). Catalysed by phosphomethylpyrimidine synthase: thiC (D560_1138).
Step 7: 4-Amino-2-methyl-5-(phosphooxymethyl)pyrimidine <=> 4-Amino-5-hydroxymethyl-2-methylpyrimidine diphosphate. ATP + 4-Amino-2-methyl-5-(phosphooxymethyl)pyrimidine <=> ADP + 4-Amino-5-hydroxymethyl-2-methylpyrimidine diphosphate (R04509, EC 2.7.4.7). Catalysed by hydroxymethylpyrimidine/phosphomethylpyrimidine kinase: thiD (D560_1890).
Step 8: 4-Amino-5-hydroxymethyl-2-methylpyrimidine diphosphate + 2-(2-Carboxy-4-methylthiazol-5-yl)ethyl phosphate <=> Thiamin monophosphate. 4-Amino-5-hydroxymethyl-2-methylpyrimidine diphosphate + 2-(2-Carboxy-4-methylthiazol-5-yl)ethyl phosphate <=> Thiamin monophosphate + Diphosphate + CO2 (R10712, EC 2.5.1.3). Catalysed by thiamine-phosphate pyrophosphorylase: thiE (D560_1961).
Step 9: Thiamin monophosphate <=> Thiamin diphosphate. ATP + Thiamin monophosphate <=> ADP + Thiamin diphosphate (R00617, EC 2.7.4.16). Catalysed by thiamine-monophosphate kinase: thiL (D560_0381).

## Reaction sequence 60 (genes listed for only part of it)
Step 1: L-Leucine <=> 4-Methyl-2-oxopentanoate. L-Leucine + 2-Oxoglutarate <=> 4-Methyl-2-oxopentanoate + L-Glutamate (R01090, EC 2.6.1.42). Catalysed by branched-chain amino acid aminotransferase: D560_0896, D560_2268.
Step 2: 4-Methyl-2-oxopentanoate + Enzyme N6-(lipoyl)lysine => [Dihydrolipoyllysine-residue (2-methylpropanoyl)transferase] S-(3-methylbutanoyl)dihydrolipoyllysine. Reaction R07601 then R07602. No gene is listed for this step.
Step 3: [Dihydrolipoyllysine-residue (2-methylpropanoyl)transferase] S-(3-methylbutanoyl)dihydrolipoyllysine <=> 3-Methylbutanoyl-CoA + Enzyme N6-(dihydrolipoyl)lysine. Reaction R04097. No gene is listed for this step.
Step 4: Enzyme N6-(dihydrolipoyl)lysine <=> Enzyme N6-(lipoyl)lysine. Reaction R07618 (D560_2415, D560_3333, D560_3692), as in step 6 of reaction sequence 3.
Step 5: From the product of step 3: 3-Methylbutanoyl-CoA <=> 3-Methylcrotonyl-CoA. 3-Methylbutanoyl-CoA + FAD <=> 3-Methylcrotonyl-CoA + FADH2 (R04095, EC 1.3.8.4, 1.3.8.7). Catalysed by acyl-CoA dehydrogenase: D560_0412, D560_1164, D560_1954, D560_3516, D560_3662; isovaleryl-CoA dehydrogenase: D560_1502.
Step 6: 3-Methylcrotonyl-CoA <=> 3-Methylglutaconyl-CoA. ATP + 3-Methylcrotonyl-CoA + HCO3- <=> ADP + Orthophosphate + 3-Methylglutaconyl-CoA (R04138, EC 6.4.1.4). Catalysed by 3-methylcrotonyl-CoA carboxylase alpha subunit: D560_1499; 3-methylcrotonyl-CoA carboxylase beta subunit: D560_1500.
Step 7: 3-Methylglutaconyl-CoA <=> (S)-3-Hydroxy-3-methylglutaryl-CoA. Reaction R02085. No gene is listed for this step.
Step 8: (S)-3-Hydroxy-3-methylglutaryl-CoA <=> Acetoacetate. (S)-3-Hydroxy-3-methylglutaryl-CoA <=> Acetyl-CoA + Acetoacetate (R01360, EC 4.1.3.4). Catalysed by hydroxymethylglutaryl-CoA lyase: D560_0411, D560_1194.

## Reaction sequence 61 (genes listed for only part of it)
Step 1: L-Aspartate <=> Iminoaspartate. L-Aspartate + NAD+ <=> Iminoaspartate + NADH + H+ (R07410, EC 1.4.1.21). Catalysed by aspartate dehydrogenase: D560_2985. Alternatively: L-Aspartate + NADP+ <=> Iminoaspartate + NADPH + H+ (R07407, EC 1.4.1.21). Catalysed by aspartate dehydrogenase: D560_2985.
Step 2: Iminoaspartate <=> Quinolinate. Reaction R04292. No gene is listed for this step.
Step 3: Quinolinate <=> Nicotinate D-ribonucleotide. Reaction R03348 (nadC), as in step 7 of reaction sequence 58.
Step 4: Nicotinate D-ribonucleotide <=> Deamino-NAD+. Reaction R03005 (D560_0031), as in step 8 of reaction sequence 58.
Step 5: Deamino-NAD+ <=> NAD+. Reaction R00257 (nadE), as in step 9 of reaction sequence 58.

## Reaction sequence 62 (genes listed for only part of it)
Step 1: D-Erythrose 4-phosphate <=> 4-Phospho-D-erythronate. Reaction R01825. No gene is listed for this step.
Step 2: 4-Phospho-D-erythronate <=> 2-Oxo-3-hydroxy-4-phosphobutanoate. Reaction R04210. No gene is listed for this step.
Step 3: 2-Oxo-3-hydroxy-4-phosphobutanoate <=> O-Phospho-4-hydroxy-L-threonine. O-Phospho-4-hydroxy-L-threonine + 2-Oxoglutarate <=> 2-Oxo-3-hydroxy-4-phosphobutanoate + L-Glutamate (R05085, EC 2.6.1.52). Catalysed by phosphoserine aminotransferase: serC.
Step 4: O-Phospho-4-hydroxy-L-threonine <=> 2-Amino-3-oxo-4-phosphonooxybutyrate. O-Phospho-4-hydroxy-L-threonine + NAD+ <=> 2-Amino-3-oxo-4-phosphonooxybutyrate + NADH + H+ (R05681, EC 1.1.1.262). Catalysed by 4-hydroxythreonine-4-phosphate dehydrogenase: D560_1637, pdxA (D560_2604).
Step 5: 2-Amino-3-oxo-4-phosphonooxybutyrate <=> 3-Amino-2-oxopropyl phosphate. 2-Amino-3-oxo-4-phosphonooxybutyrate <=> 3-Amino-2-oxopropyl phosphate + CO2 (R07406, EC 1.1.1.262). Catalysed by 4-hydroxythreonine-4-phosphate dehydrogenase: D560_1637, pdxA.
Step 6: 3-Amino-2-oxopropyl phosphate <=> Pyridoxine phosphate. 3-Amino-2-oxopropyl phosphate + 1-Deoxy-D-xylulose 5-phosphate <=> Pyridoxine phosphate + Orthophosphate + 2 H2O (R05838, EC 2.6.99.2). Catalysed by pyridoxine 5-phosphate synthase: pdxJ (D560_2966).
Step 7: Pyridoxine phosphate <=> Pyridoxal phosphate. Pyridoxine phosphate + Oxygen <=> Hydrogen peroxide + Pyridoxal phosphate (R00278, EC 1.4.3.5). Catalysed by pyridoxamine 5'-phosphate oxidase: pdxH (D560_0994).

## Reaction sequence 63 (genes listed for only part of it)
Step 1: L-Glutamate <=> 4-Aminobutanoate. Reaction R00261. No gene is listed for this step.
Step 2: 4-Aminobutanoate <=> Succinate semialdehyde. 4-Aminobutanoate + 2-Oxoglutarate <=> Succinate semialdehyde + L-Glutamate (R01648, EC 2.6.1.19). Catalysed by 4-aminobutyrate aminotransferase: gabT (D560_2819). Alternatively: 4-Aminobutanoate + Pyruvate <=> Succinate semialdehyde + L-Alanine (R10178, EC 2.6.1.96). Catalysed by 4-aminobutyrate---pyruvate transaminase: D560_0023.
Step 3: Succinate semialdehyde <=> Succinate. Succinate semialdehyde + NAD+ + H2O <=> Succinate + NADH + H+ (R00713, EC 1.2.1.16, 1.2.1.24). Catalysed by succinate-semialdehyde dehydrogenase / glutarate-semialdehyde dehydrogenase: D560_1176, D560_1436, D560_1522, D560_2463, D560_2818; succinate-semialdehyde dehydrogenase: sad (D560_3896). Alternatively: Succinate semialdehyde + NADP+ + H2O <=> Succinate + NADPH + H+ (R00714, EC 1.2.1.16, 1.2.1.79). Catalysed by succinate-semialdehyde dehydrogenase / glutarate-semialdehyde dehydrogenase: D560_1176, D560_1436, D560_1522, D560_2463, D560_2818; succinate-semialdehyde dehydrogenase: sad.

## Reaction sequence 64 (genes listed for only part of it)
Step 1: Sedoheptulose 7-phosphate <=> D-glycero-beta-D-manno-Heptose 7-phosphate (R05645, EC 5.3.1.28). Catalysed by D-sedoheptulose 7-phosphate isomerase: D560_1816.
Step 2: D-glycero-beta-D-manno-Heptose 7-phosphate <=> D-glycero-beta-D-manno-Heptose 1,7-bisphosphate. Reaction R05646. No gene is listed for this step.
Step 3: D-glycero-beta-D-manno-Heptose 1,7-bisphosphate <=> D-glycero-beta-D-manno-Heptose 1-phosphate. D-glycero-beta-D-manno-Heptose 1,7-bisphosphate + H2O <=> D-glycero-beta-D-manno-Heptose 1-phosphate + Orthophosphate (R05647, EC 3.1.3.82). Catalysed by D-glycero-D-manno-heptose 1,7-bisphosphate phosphatase: D560_1032.
Step 4: D-glycero-beta-D-manno-Heptose 1-phosphate <=> ADP-D-glycero-beta-D-manno-heptose. ATP + D-glycero-beta-D-manno-Heptose 1-phosphate <=> Diphosphate + ADP-D-glycero-beta-D-manno-heptose (R05644, EC 2.7.7.70). Catalysed by D-glycero-beta-D-manno-heptose 1-phosphate adenylyltransferase: rfaE (D560_1887).
Step 5: ADP-D-glycero-beta-D-manno-heptose <=> ADP-L-glycero-beta-D-manno-heptose (R05176, EC 5.1.3.20). Catalysed by ADP-L-glycero-D-manno-heptose 6-epimerase: rfaD (D560_2494).

## Reaction sequence 65 (genes listed for only part of it)
Step 1: L-Valine <=> 3-Methyl-2-oxobutanoic acid. Reaction R01214 (D560_0896, D560_2268), as in step 5 of reaction sequence 5.
Step 2: 3-Methyl-2-oxobutanoic acid <=> 2-Dehydropantoate. 5,10-Methylenetetrahydrofolate + 3-Methyl-2-oxobutanoic acid + H2O <=> Tetrahydrofolate + 2-Dehydropantoate (R01226, EC 2.1.2.11). Catalysed by 3-methyl-2-oxobutanoate hydroxymethyltransferase: panB (D560_1683).
Step 3: 2-Dehydropantoate <=> (R)-Pantoate. Reaction R02472. No gene is listed for this step.
Step 4: New starting compound: L-Aspartate <=> beta-Alanine. L-Aspartate <=> beta-Alanine + CO2 (R00489, EC 4.1.1.11). Catalysed by aspartate 1-decarboxylase: panD (D560_0720).
Step 5: (R)-Pantoate + beta-Alanine <=> Pantothenate. ATP + (R)-Pantoate + beta-Alanine <=> AMP + Diphosphate + Pantothenate (R02473, EC 6.3.2.1). Catalysed by pantoate--beta-alanine ligase: panC (D560_1919).

## Reaction sequence 66 (genes listed for only part of it)
Step 1: Benzoate <=> (1R,6S)-1,6-Dihydroxycyclohexa-2,4-diene-1-carboxylate. Reaction R05621. No gene is listed for this step.
Step 2: (1R,6S)-1,6-Dihydroxycyclohexa-2,4-diene-1-carboxylate <=> Catechol. (1R,6S)-1,6-Dihydroxycyclohexa-2,4-diene-1-carboxylate + NAD+ <=> Catechol + NADH + CO2 + H+ (R00813, EC 1.3.1.25). Catalysed by dihydroxycyclohexadiene carboxylate dehydrogenase: D560_1121.
Step 3: New starting compound: Toluate <=> cis-1,2-Dihydroxy-4-methylcyclohexa-3,5-diene-1-carboxylate. Reaction R05290. No gene is listed for this step.
Step 4: cis-1,2-Dihydroxy-4-methylcyclohexa-3,5-diene-1-carboxylate <=> 4-Methylcatechol. cis-1,2-Dihydroxy-4-methylcyclohexa-3,5-diene-1-carboxylate + NAD+ <=> 4-Methylcatechol + CO2 + NADH + H+ (R05292, EC 1.3.1.67). Catalysed by dihydroxycyclohexadiene carboxylate dehydrogenase: D560_1121.
Step 5: New starting compound: o-Toluate <=> 1,2-Dihydroxy-6-methylcyclohexa-3,5-dienecarboxylate. Reaction R05428. No gene is listed for this step.
Step 6: 1,2-Dihydroxy-6-methylcyclohexa-3,5-dienecarboxylate <=> 2,3-Dihydroxytoluene. 1,2-Dihydroxy-6-methylcyclohexa-3,5-dienecarboxylate + NAD+ <=> 2,3-Dihydroxytoluene + NADH + CO2 + H+ (R05314, EC 1.3.1.68). Catalysed by dihydroxycyclohexadiene carboxylate dehydrogenase: D560_1121.
Step 7: New starting compound: m-Methylbenzoate <=> 1,6-Dihydroxy-5-methylcyclohexa-2,4-dienecarboxylate. Reaction R05665. No gene is listed for this step.
Step 8: 1,6-Dihydroxy-5-methylcyclohexa-2,4-dienecarboxylate <=> 2,3-Dihydroxytoluene. 1,6-Dihydroxy-5-methylcyclohexa-2,4-dienecarboxylate + NAD+ <=> 2,3-Dihydroxytoluene + CO2 + NADH + H+ (R05309, EC 1.3.1.-). Catalysed by dihydroxycyclohexadiene carboxylate dehydrogenase: D560_1121.

## Reaction sequence 67 (genes listed for only part of it)
Step 1: AMP <=> IMP. Reaction R00181. No gene is listed for this step.
Step 2: IMP <=> Inosine. IMP + H2O <=> Inosine + Orthophosphate (R01126, EC 3.1.3.5). Catalysed by 5'/3'-nucleotidase: surE (D560_3705).
Step 3: From the substrate of step 1: AMP <=> Adenosine. AMP + H2O <=> Adenosine + Orthophosphate (R00183, EC 3.1.3.5). Catalysed by 5'/3'-nucleotidase: surE.
Step 4: Adenosine <=> Inosine. Adenosine + H2O <=> Inosine + Ammonia (R01560, EC 3.5.4.4). Catalysed by purine-nucleoside/S-methyl-5'-thioadenosine phosphorylase / adenosine deaminase: D560_2433.
Step 5: Inosine <=> Hypoxanthine. Inosine + Orthophosphate <=> Hypoxanthine + alpha-D-Ribose 1-phosphate (R01863, EC 2.4.2.1). Catalysed by purine-nucleoside/S-methyl-5'-thioadenosine phosphorylase / adenosine deaminase: D560_2433.
Step 6: Hypoxanthine <=> Xanthine. Reaction R01768 or R01769. No gene is listed for this step.
Step 7: Xanthine <=> Urate. Reaction R02103 or R02107. No gene is listed for this step.

## Reaction sequence 68 (genes listed for only part of it)
Step 1: Tetrahydrofolate <=> 5,10-Methylenetetrahydrofolate. 5,10-Methylenetetrahydrofolate + Glycine + H2O <=> Tetrahydrofolate + L-Serine (R00945, EC 2.1.2.1). Catalysed by glycine hydroxymethyltransferase: D560_2040.
Step 2: 5,10-Methylenetetrahydrofolate <=> 5,10-Methenyltetrahydrofolate. 5,10-Methylenetetrahydrofolate + NADP+ <=> 5,10-Methenyltetrahydrofolate + NADPH (R01220, EC 1.5.1.5). Catalysed by methylenetetrahydrofolate dehydrogenase (NADP+) / methenyltetrahydrofolate cyclohydrolase: D560_3339.
Step 3: 5,10-Methenyltetrahydrofolate <=> 10-Formyltetrahydrofolate. 5,10-Methenyltetrahydrofolate + H2O <=> 10-Formyltetrahydrofolate + H+ (R01655, EC 3.5.4.9). Catalysed by methylenetetrahydrofolate dehydrogenase (NADP+) / methenyltetrahydrofolate cyclohydrolase: D560_3339.
Step 4: 10-Formyltetrahydrofolate <=> Tetrahydrofolate. Reaction R00943. No gene is listed for this step.

## Reaction sequence 69 (genes listed for only part of it)
Step 1: Pimeloyl-[acyl-carrier protein] <=> 8-Amino-7-oxononanoate. Pimeloyl-[acyl-carrier protein] + L-Alanine <=> 8-Amino-7-oxononanoate + Acyl-carrier protein + CO2 (R10124, EC 2.3.1.47). Catalysed by 8-amino-7-oxononanoate synthase: D560_0650.
Step 2: New starting compound: Pimeloyl-CoA <=> 8-Amino-7-oxononanoate. Pimeloyl-CoA + L-Alanine <=> 8-Amino-7-oxononanoate + CoA + CO2 (R03210, EC 2.3.1.47). Catalysed by 8-amino-7-oxononanoate synthase: D560_0650.
Step 3: 8-Amino-7-oxononanoate <=> 7,8-Diaminononanoate. Reaction R03231. No gene is listed for this step.
Step 4: 7,8-Diaminononanoate <=> Dethiobiotin. Reaction R03182. No gene is listed for this step.
Step 5: Dethiobiotin <=> Biotin. Dethiobiotin + Sulfur donor + 2 S-Adenosyl-L-methionine + 2 e- + 2 H+ <=> Biotin + 2 L-Methionine + 2 5'-Deoxyadenosine (R01078, EC 2.8.1.6). Catalysed by biotin synthase: bioB (D560_3000).

## Reaction sequence 70 (genes listed for only part of it)
Step 1: Sulfate <=> Adenylyl sulfate. ATP + Sulfate <=> Diphosphate + Adenylyl sulfate (R00529, EC 2.7.7.4). Catalysed by sulfate adenylyltransferase subunit 1: cysN (D560_2509); sulfate adenylyltransferase subunit 2: cysD (D560_2508).
Step 2: Adenylyl sulfate <=> 3'-Phosphoadenylyl sulfate. Reaction R00509. No gene is listed for this step.
Step 3: 3'-Phosphoadenylyl sulfate <=> Sulfite. Thioredoxin + 3'-Phosphoadenylyl sulfate <=> Thioredoxin disulfide + Sulfite + Adenosine 3',5'-bisphosphate (R02021, EC 1.8.4.8). Catalysed by phosphoadenosine phosphosulfate reductase: D560_2507.
Step 4: Sulfite <=> Hydrogen sulfide. Hydrogen sulfide + 3 NADP+ + 3 H2O <=> Sulfite + 3 NADPH + 3 H+ (R00858, EC 1.8.1.2). Catalysed by sulfite reductase (NADPH) flavoprotein alpha-component: D560_2900; sulfite reductase (NADPH) hemoprotein beta-component: D560_1066.

## Reaction sequence 71 (genes listed for only part of it)
Step 1: Pyruvate <=> (R)-2-Methylmalate. Reaction R07399. No gene is listed for this step.
Step 2: (R)-2-Methylmalate <=> 2-Methylmaleate. (R)-2-Methylmalate <=> 2-Methylmaleate + H2O (R03896, EC 4.2.1.35). Catalysed by 3-isopropylmalate/(R)-2-methylmalate dehydratase large subunit: D560_1026, leuC; 3-isopropylmalate/(R)-2-methylmalate dehydratase small subunit: leuD.
Step 3: 2-Methylmaleate <=> D-erythro-3-Methylmalate. 2-Methylmaleate + H2O <=> D-erythro-3-Methylmalate (R03898, EC 4.2.1.35). Catalysed by 3-isopropylmalate/(R)-2-methylmalate dehydratase large subunit: D560_1026, leuC; 3-isopropylmalate/(R)-2-methylmalate dehydratase small subunit: leuD.
Step 4: D-erythro-3-Methylmalate <=> 2-Oxobutanoate. 2-Oxobutanoate + CO2 + NADH + H+ <=> D-erythro-3-Methylmalate + NAD+ (R00994, EC 1.1.1.85). Catalysed by 3-isopropylmalate dehydrogenase: D560_3225.

## Reaction sequence 72 (genes listed for only part of it)
Step 1: 5-(2-Hydroxyethyl)-4-methylthiazole <=> 4-Methyl-5-(2-phosphooxyethyl)thiazole. Reaction R04448. No gene is listed for this step.
Step 2: New starting compound: 4-Amino-5-hydroxymethyl-2-methylpyrimidine <=> 4-Amino-2-methyl-5-(phosphooxymethyl)pyrimidine. ATP + 4-Amino-5-hydroxymethyl-2-methylpyrimidine <=> ADP + 4-Amino-2-methyl-5-(phosphooxymethyl)pyrimidine (R03471, EC 2.7.1.49). Catalysed by hydroxymethylpyrimidine/phosphomethylpyrimidine kinase: thiD.
Step 3: 4-Amino-2-methyl-5-(phosphooxymethyl)pyrimidine <=> 4-Amino-5-hydroxymethyl-2-methylpyrimidine diphosphate. Reaction R04509 (thiD), as in step 7 of reaction sequence 59.
Step 4: 4-Amino-5-hydroxymethyl-2-methylpyrimidine diphosphate + 4-Methyl-5-(2-phosphooxyethyl)thiazole <=> Thiamin monophosphate. 4-Amino-5-hydroxymethyl-2-methylpyrimidine diphosphate + 4-Methyl-5-(2-phosphooxyethyl)thiazole <=> Diphosphate + Thiamin monophosphate (R03223, EC 2.5.1.3). Catalysed by thiamine-phosphate pyrophosphorylase: thiE.

## Reaction sequence 73 (genes listed for only part of it)
Step 1: Dimethylallyl diphosphate + Isopentenyl diphosphate <=> Geranyl diphosphate. Dimethylallyl diphosphate + Isopentenyl diphosphate <=> Diphosphate + Geranyl diphosphate (R01658, EC 2.5.1.1). Catalysed by farnesyl diphosphate synthase: D560_2591.
Step 2: Geranyl diphosphate + Isopentenyl diphosphate <=> trans,trans-Farnesyl diphosphate. Geranyl diphosphate + Isopentenyl diphosphate <=> Diphosphate + trans,trans-Farnesyl diphosphate (R02003, EC 2.5.1.10). Catalysed by farnesyl diphosphate synthase: D560_2591.
Step 3: trans,trans-Farnesyl diphosphate + Isopentenyl diphosphate <=> Geranylgeranyl diphosphate. Reaction R02061. No gene is listed for this step.

## Reaction sequence 74 (genes listed for only part of it)
Step 1: L-Methionine <=> S-Adenosyl-L-methionine. Orthophosphate + Diphosphate + S-Adenosyl-L-methionine <=> ATP + L-Methionine + H2O (R00177, EC 2.5.1.6). Catalysed by S-adenosylmethionine synthetase: metK (D560_1262).
Step 2: S-Adenosyl-L-methionine <=> S-Adenosyl-L-homocysteine. Reaction R04858. No gene is listed for this step.
Step 3: S-Adenosyl-L-homocysteine <=> L-Homocysteine. S-Adenosyl-L-homocysteine + H2O <=> Adenosine + L-Homocysteine (R00192, EC 3.13.2.1). Catalysed by adenosylhomocysteinase: ahcY (D560_1257).
Step 4: L-Serine + L-Homocysteine <=> L-Cystathionine. Reaction R01290. No gene is listed for this step.

## Reaction sequence 75 (genes listed for only part of it)
Step 1: alpha-D-Glucose <=> alpha-D-Glucose 6-phosphate. Reaction R01786 or R02189. No gene is listed for this step.
Step 2: alpha-D-Glucose 6-phosphate <=> D-Glucose 1-phosphate. D-Glucose 1-phosphate <=> alpha-D-Glucose 6-phosphate (R00959, EC 5.4.2.2). Catalysed by phosphomannomutase / phosphoglucomutase: D560_0469.
Step 3: D-Glucose 1-phosphate <=> UDP-glucose. UTP + D-Glucose 1-phosphate <=> Diphosphate + UDP-glucose (R00289, EC 2.7.7.9). Catalysed by UTP--glucose-1-phosphate uridylyltransferase: galU (D560_0295).

## Reaction sequence 76 (genes listed for only part of it)
Step 1: GMP <=> Guanosine. GMP + H2O <=> Guanosine + Orthophosphate (R01227, EC 3.1.3.5). Catalysed by 5'/3'-nucleotidase: surE.
Step 2: Guanosine <=> Guanine. Guanosine + Orthophosphate <=> Guanine + alpha-D-Ribose 1-phosphate (R02147, EC 2.4.2.1). Catalysed by purine-nucleoside/S-methyl-5'-thioadenosine phosphorylase / adenosine deaminase: D560_2433.
Step 3: Guanine <=> Xanthine. Reaction R01676. No gene is listed for this step.
Step 4: Xanthine <=> Urate. Reaction R02103 or R02107. No gene is listed for this step.

## Reaction sequence 77 (genes listed for only part of it)
Step 1: Sedoheptulose 7-phosphate <=> D-glycero-alpha-D-manno-Heptose 7-phosphate (R09769, EC 5.3.1.28). Catalysed by D-sedoheptulose 7-phosphate isomerase: D560_1816.
Step 2: D-glycero-alpha-D-manno-Heptose 7-phosphate <=> D-glycero-alpha-D-manno-Heptose 1,7-bisphosphate. Reaction R09770. No gene is listed for this step.
Step 3: D-glycero-alpha-D-manno-Heptose 1,7-bisphosphate <=> D-glycero-alpha-D-manno-Heptose 1-phosphate. D-glycero-alpha-D-manno-Heptose 1,7-bisphosphate + H2O <=> D-glycero-alpha-D-manno-Heptose 1-phosphate + Orthophosphate (R09771, EC 3.1.3.83). Catalysed by D-glycero-D-manno-heptose 1,7-bisphosphate phosphatase: D560_1032.
Step 4: D-glycero-alpha-D-manno-Heptose 1-phosphate <=> GDP-D-glycero-alpha-D-manno-heptose. Reaction R09772. No gene is listed for this step.

## Further reactions
- (25R)-3alpha,7alpha,12alpha-Trihydroxy-5beta-cholestan-26-oyl-CoA <=> (25S)-3alpha,7alpha,12alpha-Trihydroxy-5beta-cholestan-26-oyl-CoA (R08734, EC 5.1.99.4). Catalysed by alpha-methylacyl-CoA racemase: D560_1662.
- (25R)-3alpha,7alpha-Dihydroxy-5beta-cholestanoyl-CoA <=> (25S)-3alpha,7alpha-Dihydroxy-5beta-cholestanoyl-CoA (R08739, EC 5.1.99.4). Catalysed by alpha-methylacyl-CoA racemase: D560_1662.
- 3-Hydroxypropionyl-CoA <=> Propenoyl-CoA. 3-Hydroxypropionyl-CoA <=> Propenoyl-CoA + H2O (R03045, EC 4.2.1.17). Catalysed by enoyl-CoA hydratase: D560_1742; 3-hydroxyacyl-CoA dehydrogenase / enoyl-CoA hydratase / 3-hydroxybutyryl-CoA epimerase: D560_2810.
- (3S)-Citramalyl-CoA <=> Acetyl-CoA + Pyruvate (R00237, EC 4.1.3.25). Catalysed by (S)-citramalyl-CoA lyase: D560_1018.
- Catechol <=> 2-Hydroxymuconate semialdehyde. Catechol + Oxygen <=> 2-Hydroxymuconate semialdehyde (R00816, EC 1.13.11.2). Catalysed by catechol 2,3-dioxygenase: D560_0155.
- 4-Methylcatechol <=> 2-Hydroxy-5-methyl-cis,cis-muconic semialdehyde. 4-Methylcatechol + Oxygen <=> 2-Hydroxy-5-methyl-cis,cis-muconic semialdehyde (R05295, EC 1.13.11.2). Catalysed by catechol 2,3-dioxygenase: D560_0155.
- 3-Oxo-OPC8-CoA <=> OPC6-CoA. OPC6-CoA + Acetyl-CoA <=> CoA + 3-Oxo-OPC8-CoA (R07891, EC 2.3.1.16). Catalysed by acetyl-CoA acyltransferase: D560_2807.
- 3-Oxo-OPC6-CoA <=> OPC4-CoA. OPC4-CoA + Acetyl-CoA <=> CoA + 3-Oxo-OPC6-CoA (R07895, EC 2.3.1.16). Catalysed by acetyl-CoA acyltransferase: D560_2807.

The pathway described above: Metabolic pathways - Bordetella holmesii ATCC 51541
KEGG pathway bho01100
